# Benzoate degradation - Methanobacterium sp. BRmetb2
KEGG pathway mett00362
Organism: Methanobacterium sp. BRmetb2 (Prokaryotes > Archaea > Methanobacteriota > Methanobacterium)
Derived from the reference map by orthology, which does not show that the pathway is active here.
Class: Metabolism > Xenobiotics biodegradation and metabolism

Reactions
- 2-Oxo-2,3-dihydrofuran-5-acetate => 3-Oxoadipate. 2-Oxo-2,3-dihydrofuran-5-acetate + H2O <=> 3-Oxoadipate (R02991, EC 3.1.1.24). Catalysed by 3-oxoadipate enol-lactonase: CIT01_07905.
- 2-Hydroxymuconate <=> gamma-Oxalocrotonate (R03966, EC 5.3.2.6). Catalysed by 4-oxalocrotonate tautomerase: CIT01_06700.
- 2-Carboxy-2,5-dihydro-5-oxofuran-2-acetate <=> 2-Oxo-2,3-dihydrofuran-5-acetate. 2-Carboxy-2,5-dihydro-5-oxofuran-2-acetate <=> 2-Oxo-2,3-dihydrofuran-5-acetate + CO2 (R03470, EC 4.1.1.44). Catalysed by 4-carboxymuconolactone decarboxylase: CIT01_09490.
- Acetoacetyl-CoA => Acetyl-CoA. 2 Acetyl-CoA <=> CoA + Acetoacetyl-CoA (R00238, EC 2.3.1.9). Catalysed by acetyl-CoA C-acetyltransferase: CIT01_01710.
